Pathway: NOD-like receptor signaling pathway - Bacillus anthracis CDC 684
KEGG pathway bah04621
Organism: Bacillus anthracis CDC 684 (Prokaryotes > Bacteria > Bacilli > Bacillus)
The steps and any description are KEGG's general ones. This genome's genes are matched to them by orthology.
Class: Organismal Systems > Immune system

Specific families of pattern recognition receptors are responsible for detecting various pathogens and generating innate immune responses. The intracellular NOD-like receptor (NLR) family contains more than 20 members in mammals and plays a pivotal role in the recognition of intracellular ligands. NOD1 and NOD2, two prototypic NLRs, sense the cytosolic presence of the bacterial peptidoglycan fragments that escaped from endosomal compartments, driving the activation of NF-{kappa}B and MAPK, cytokine production and apoptosis. On the other hand, a different set of NLRs induces caspase-1 activation through the assembly of multiprotein complexes called inflammasomes. The activated of caspase-1 regulates maturation of the pro-inflammatory cytokines IL-1B, IL-18 and drives pyroptosis.

[Interactions and regulation (reference wiring, genes placed by orthology)]
- lef binds pagA.
- pagA binds lef.

[Genes]
- lef (BAMEG_A0165): anthrax lethal factor endopeptidase [K08645; EC 3.4.24.83]
- pagA (BAMEG_A0160): protective antigen [K11030]
- trx (BAMEG_4792): thioredoxin [K03671]
- BAMEG_2881: flagellin protein [K02406]
